# RNA degradation - Bradyrhizobium sp. NDS-1
KEGG pathway bran03018
Organism: Bradyrhizobium sp. NDS-1 (Prokaryotes > Bacteria > Alphaproteobacteria > Bradyrhizobium)
The steps and any description are KEGG's general ones. This genome's genes are matched to them by orthology.
Only part of this genome's gene assignments is listed here.
Class: Genetic Information Processing > Folding, sorting and degradation

[Genes]
  pnp (RX330_00240): polyribonucleotide nucleotidyltransferase [K00962; EC 2.7.7.8]
  eno (RX330_18620): enolase 1/2/3 [K01689; EC 4.2.1.11]
  rho (RX330_01010): transcription termination factor Rho [K03628]
  recQ (RX330_02790): ATP-dependent DNA helicase RecQ [K03654; EC 5.6.2.4]
  hfq (RX330_20040): host factor-I protein [K03666]
  dnaK (RX330_00785): molecular chaperone DnaK [K04043]
  groL (RX330_05425): chaperonin GroEL [K04077; EC 5.6.1.7]
  groL (RX330_14855): chaperonin GroEL [K04077; EC 5.6.1.7]
  RX330_02005: RNA pyrophosphohydrolase [K08311; EC 3.6.1.-]
  rnr (RX330_17260): ribonuclease R [K12573; EC 3.1.13.1]
  ppk2 (RX330_27130): polyphosphate kinase [K22468; EC 2.7.4.34]
  ppk2 (RX330_28085): polyphosphate kinase [K22468; EC 2.7.4.34]
